Alternate Carbon and Nitrogen source, Amines and Polyamines Metabolism in an organism or community that the file does not name
Subsystem of SRR9274796.asm1 (Gibbons-Lab/2021_microbiome_course_data), a genome-scale metabolic model of an organism or community that the file does not name. It holds 12 reactions and 1 gene.
The model file names no subsystems; reactions are grouped by the subsystem or pathway that their identifiers have in BiGG, VMH, KEGG or MetaCyc, so a group may be only a fragment of its pathway.

reaction | equation | compartment | EC | gene rule | PMID
Betaine-aldehyde dehydrogenase | Betaine aldehyde + H2O + NADP+ => Glycine betaine + 2 H+ + NADPH | cytosol | 1.2.1.8 | - | -
CHOLINE-SULFATASE-RXN | Choline sulfate + H2O => Choline + H+ + Sulfate | cytosol | 3.1.6.6 | - | -
Creatinase | Creatine cytosol + H2O => Sarcosine + Urea | cytosol | - | - | -
Sarcosine oxidase  tetrahydrofolate dependent | O2 + Sarcosine + 5,6,7,8-Tetrahydrofolate => Glycine + Hydrogen peroxide + 5,10-Methylenetetrahydrofolate | cytosol | - | - | -
Carnitine 3 dehydrogenase | L-Carnitine + NAD+ => 3 dehydrocarnitine + H+ + NADH | cytosol | - | - | -
3 oxoacid CoA transferase  Succinyl CoA dehydrocarnitine | 3 dehydrocarnitine + Succinyl-CoA => 3 dehydrocarnitine coenzyme A + Succinate | cytosol | - | - | -
Glycine betaine CoA C acetyltransferase | CoA + 3 dehydrocarnitine coenzyme A <=> Acetyl-CoA + Glycine betaine coenzyme A | cytosol | - | - | -
Glycine betaine CoA thioesterase | Glycine betaine coenzyme A + H2O => CoA + Glycine betaine + H+ | cytosol | - | - | -
Creatinine iminohydrolase | Creatinine + H2O + H+ => N Methylhydantoin + Ammonium | cytosol | - | k141_56_73 | -
N methylhydantoinase  ATP hydrolysing | ATP + 2 H2O + N Methylhydantoin => N Carbamoylsarcosine + ADP + 2 H+ + Phosphate | cytosol | - | - | -
N carbamoylsarcosine amidohydrolase | N Carbamoylsarcosine + H2O + 2 H+ => CO2 + Ammonium + Sarcosine | cytosol | - | - | -
Gamma glutamyl gamma aminobutyric acid dehydrogenase | Gamma-glutamyl-gamma-butyraldehyde + H2O + NAD+ <=> Gamma-glutamyl-gamma aminobutyric acid + 2 H+ + NADH | cytosol | - | - | -